Tyrosine metabolism in an organism or community that the file does not name
Subsystem of NT5019 (franciscozorrilla/melanie_screen_GEMs), a genome-scale metabolic model of an organism or community that the file does not name. It holds 7 reactions and 2 genes.
The model file names no subsystems; reactions are grouped by the subsystem or pathway that their identifiers have in BiGG, VMH, KEGG or MetaCyc, so a group may be only a fragment of its pathway.

1. 4 Hydroxyphenylpyruvateoxygen oxidoreductase (34HPPOR), EC 1.13.11.27
   3-(4-Hydroxyphenyl)pyruvate + O2 → CO2 + Homogentisate  (cytosol)

2. Homogentisateoxygen 1 2 oxidoreductase  decyclizing (HGNTOR), EC 1.13.11.5
   O2 + Homogentisate → H+ + 4 Maleylacetoacetate  (cytosol)

3. Maleylacetoacetate isomerase (MACACI), EC 5.2.1.2
   4 Maleylacetoacetate → 4 Fumarylacetoacetate  (cytosol)

4. Fumarylacetoacetase (FUMAC), EC 3.7.1.2
   H2O + 4 Fumarylacetoacetate → Acetoacetate + Fumarate + H+  (cytosol)

5. 4 carboxy 2 hydroxymuconate 6 semialdehyde dehydrogenase (4C2HM6SADH), EC 1.2.1.60
   H2O + NAD+ + 2-Hydroxy-5-carboxymethylmuconate-Semialdehyde → 2 H+ + NADH + 5-Carboxymethyl-2-hydroxymuconate  (cytosol)

6. 2-hydroxyhepta-2,4-diene-1,7-dioate isomerase (HHDDI)
   2-Hydroxyhepta-2-4-dienedioate ⇌ 2-Oxohept-3-ene-1,7-dioate  (cytosol)
   Genes: NZ_CP085932_1_662

7. 2-oxo-hept-3-ene-1,7-dioate hydratase (OHEDH), EC 4.2.1.-
   H2O + 2-Oxohept-3-ene-1,7-dioate → 2,4-Dihydroxyhept-2-enedioate  (cytosol)
   Genes: NZ_CP085932_1_838

Genes: NZ_CP085932_1_662, NZ_CP085932_1_838